NT5075 (franciscozorrilla/melanie_screen_GEMs): Pyruvate metabolism
Organism: an organism or community that the file does not name
12 reactions and 12 genes.
The model file names no subsystems; reactions are grouped by the subsystem or pathway that their identifiers have in BiGG, VMH, KEGG or MetaCyc, so a group may be only a fragment of its pathway.

1. Acetate kinase (ACKr), EC 2.7.2.15
   Acetate + ATP ⇌ Acetyl phosphate + ADP  (cytosol)
   Genes: NC_012778_1_992

2. Phosphotransacetylase (PTAr), EC 2.3.1.8
   Acetyl-CoA + Phosphate ⇌ Acetyl phosphate + Coenzyme A  (cytosol)
   Genes: NC_012778_1_993

3. D-Lactaldehyde NAD+ oxidoreductase (glutathione-formylating) (LALDO)
   Reduced glutathione + D-Lactaldehyde + Nicotinamide adenine dinucleotide ⇌ H+ + (R)-S-Lactoylglutathione + Nicotinamide adenine dinucleotide - reduced  (cytosol)

4. D-lactate dehydrogenase (LDH_D), EC 1.1.1.28
   D-Lactate + Nicotinamide adenine dinucleotide ⇌ H+ + Nicotinamide adenine dinucleotide - reduced + Pyruvate  (cytosol)
   Genes: NC_012778_1_168

5. Pyruvate formate lyase (PFL), EC 2.3.1.54
   Coenzyme A + Pyruvate → Acetyl-CoA + Formate  (cytosol)
   Genes: NC_012780_1_460 or NC_012780_1_47 or (NC_012780_1_460 and NC_012780_1_47)

6. Acetaldehyde dehydrogenase (acetylating) (ACALD), EC 1.2.1.10
   Acetaldehyde + Coenzyme A + Nicotinamide adenine dinucleotide ⇌ Acetyl-CoA + H+ + Nicotinamide adenine dinucleotide - reduced  (cytosol)
   Genes: NC_012778_1_1927

7. Acetaldehyde dehydrogenase (ADHEr)
   Acetyl-CoA + 2 H+ + 2 Nicotinamide adenine dinucleotide - reduced → Coenzyme A + Ethanol + 2 Nicotinamide adenine dinucleotide  (cytosol)
   Genes: NC_012778_1_1927

8. Alcohol dehydrogenase (ethanol) (ALCD2x), EC 1.1.1.71
   Ethanol + Nicotinamide adenine dinucleotide ⇌ Acetaldehyde + H+ + Nicotinamide adenine dinucleotide - reduced  (cytosol)
   Genes: NC_012778_1_1927 or NC_012778_1_387

9. Succinyl-CoA:acetate CoA transferase (SUCOAACTr), EC 2.8.3.18
   Acetate + Succinyl-CoA ⇌ Acetyl-CoA + Succinate  (cytosol)

10. Pyruvate flavodoxin oxidoreductase (PFOR), EC 1.2.7.-, 1.2.7.1
   Coenzyme A + H+ + Pyruvate + Flavodoxin (oxidized) - obsolete → Acetyl-CoA + CO2 + Flavodoxin (reduced) - obsolete  (cytosol)
   Genes: NC_012780_1_427

11. Sodium transport out via ABC system (NAabcO), EC 3.6.3.15, 3.6.3.7
   ATP [cytosol] + H2O [cytosol] + Sodium [cytosol] → ADP [cytosol] + H+ [cytosol] + Phosphate [cytosol] + Sodium [extracellular space]
   Genes: NC_012780_1_154

12. Oxaloacetate decarboxylase (OAADC), EC 4.1.1.3
   H+ + Oxaloacetate → CO2 + Pyruvate  (cytosol)
   Genes: NC_012778_1_1179 or NC_012778_1_852 or NC_012778_1_853 or (NC_012778_1_852 and NC_012778_1_853)